De Novo Triacylglycerol Biosynthesis TG(21:0/i-15:0/i-15:0) (SMP0035770, PW036672)

Organism: Homo sapiens
Category: Metabolic

Description
A triglyceride (TG, triacylglycerol, TAG, or triacylglyceride) is an ester derived from glycerol and three fatty acids. Triglycerides are the main constituents of body fat in humans and other animals, as well as vegetable fat. They are also present in the blood to enable the bidirectional transference of adipose fat and blood glucose from the liver, and are a major component of human skin oils. (Wikipedia) De novo biosynthesis of triglycerides is also known as the phosphatidic acid pathway, and it is mainly associated with the liver and adipose tissue. All membrane-localized enzymes are coloured dark green in the image. First, dihydroxyacetone phosphate (or glycerone phosphate) from glycolysis is used by the cytosolic enzyme glycerol-3-phosphate dehydrogenase [NAD(+)] to synthesize sn-glycerol 3-phosphate. Second, the mitochondrial outer membrane enzyme glycerol-3-phosphate acyltransferase esterifies an acyl-group to the sn-1 position of sn-glycerol 3-phosphate to form 1-acyl-sn-glycerol 3-phosphate (lysophosphatidic acid or LPA). The next three steps are localized to the endoplasmic reticulum membrane. The enzyme 1-acyl-sn-glycerol-3-phosphate acyltransferase converts LPA into phosphatidic acid (1,2-diacyl-sn-glycerol 3-phosphate) by esterifying an acyl-group to the sn-2 position of the glycerol backbone. Next, magnesium-dependent phosphatidate phosphatase catalyzes the conversion of phosphatidic acid into diacylglycerol. Last, the enzyme diacylglycerol O-acyltransferase synthesizes triacylglycerol from diacylglycerol and a fatty acyl-CoA.

Reactions
1. NADH + Dihydroxyacetone phosphate + Hydrogen Ion => NAD + Glycerol 3-phosphate; enzyme: Glycerol-3-phosphate dehydrogenase [NAD(+)], cytoplasmic (GPD1)
2. Heneicosanoyl-CoA + Glycerol 3-phosphate => Coenzyme A + LPA(21:0/0:0); enzyme: Glycerol-3-phosphate acyltransferase 1, mitochondrial (GPAM)
3. Isopentadecanoyl-CoA + LPA(21:0/0:0) => Coenzyme A + PA(21:0/i-15:0); enzyme: 1-acyl-sn-glycerol-3-phosphate acyltransferase alpha (AGPAT1)
4. Water + PA(21:0/i-15:0) => DG(21:0/i-15:0/0:0) + Phosphate; enzyme: Phosphatidate phosphatase LPIN1 (LPIN1)
5. Isopentadecanoyl-CoA + DG(21:0/i-15:0/0:0) => Coenzyme A + TG(21:0/i-15:0/i-15:0); enzyme: Diacylglycerol O-acyltransferase 1 (DGAT1)

Linked pathways
Glycolysis via Dihydroxyacetone phosphate

Proteins
Glycerol-3-phosphate acyltransferase 1, mitochondrial (GPAM, Q9HCL2); Glycerol-3-phosphate dehydrogenase [NAD(+)], cytoplasmic (GPD1, P21695); 1-acyl-sn-glycerol-3-phosphate acyltransferase alpha (AGPAT1, Q99943); Diacylglycerol O-acyltransferase 1 (DGAT1, O75907); Phosphatidate phosphatase LPIN1 (LPIN1, Q14693)

Metabolites
Coenzyme A; DG(21:0/i-15:0/0:0); Dihydroxyacetone phosphate; Glycerol 3-phosphate; Heneicosanoyl-CoA; Hydrogen Ion; Isopentadecanoyl-CoA; LPA(21:0/0:0); NAD; NADH; PA(21:0/i-15:0); Phosphate; TG(21:0/i-15:0/i-15:0); Water

References
PMID 18238778, PMID 21873652, PMID 16214399, PMID 8944226, PMID 24549054, PMID 7772607, PMID 14702039, PMID 17974005